One subsystem of 2774_or_mb1_mdr_rdr_dp_mb2_lib_bz_fix (JorgeAEP/JorgeEspejel_MasterThesis), a genome-scale metabolic model of an organism or community that the file does not name: 9 reactions and 6 genes.
The model file names no subsystems; reactions are grouped by the subsystem or pathway that their identifiers have in BiGG, VMH, KEGG or MetaCyc, so a group may be only a fragment of its pathway.

- H2O + Nicotinamide adenine dinucleotide + Propanal → 2 H+ + Nicotinamide adenine dinucleotide - reduced + Propionate (n-C3:0) in the cytosol. Aldehyde dehydrogenase  propanal  NAD, encoded by LFDGHD_01010.
- H2O + Nicotinamide adenine dinucleotide + Aminoacetaldehyde C2H5NO → Glycine + 2 H+ + Nicotinamide adenine dinucleotide - reduced in the cytosol. Aldehyde dehydrogenase  aminoacetaldehyde  NAD, encoded by LFDGHD_01010.
- H2O + S Methylmalonate semialdehyde + Nicotinamide adenine dinucleotide → 2 H+ + Methylmalonate + Nicotinamide adenine dinucleotide - reduced in the cytosol. Aldehyde dehydrogenase  methylmalonate semialdehyde  NAD, encoded by LFDGHD_01010.
- H2O + Hexanal + Nicotinamide adenine dinucleotide → 2 H+ + Hexanoate (n-C6:0) + Nicotinamide adenine dinucleotide - reduced in the cytosol. Aldehyde dehydrogenase  hexanal  NAD (EC 1.2.1.3, 1.2.1.36, 1.2.1.48, 1.2.1.5), encoded by LFDGHD_01010.
- Formamide + H2O → Formate + Ammonium in the cytosol. FORAMD (EC 3.5.1.49), no gene assigned.
- ATP + D Gluconate ⇌ 6-Phospho-D-gluconate + ADP + H+ in the cytosol. Gluconokinase (EC 2.7.1.12), encoded by LFDGHD_04234.
- 2-Inosose + ATP → ADP + Dihydroxyacetone phosphate + 2 H+ + Malonate semialdehyde in the cytosol. Inositol catabolic reactions  lumped, encoded by LFDGHD_03757 and LFDGHD_03759 and LFDGHD_03760.
- Alpha L Arabinan + 3 H2O → 3 L-Arabinose in the extracellular space. Alpha N arabinofuranosidase, encoded by LFDGHD_04169.
- Flavin adenine dinucleotide reduced [cytosol] + 2 H+ [extracellular space] + Menaquinone 7 [cytosol] → Flavin adenine dinucleotide oxidized [cytosol] + 2 H+ [cytosol] + Menaquinol 7 [cytosol]. Succinate dehydrogenase, no gene assigned.

Subsystem: Carbohydrates and related molecules